Riboflavin metabolism in an organism or community that the file does not name
Subsystem of SRR9206447.asm1 (Gibbons-Lab/2021_microbiome_course_data), a genome-scale metabolic model of an organism or community that the file does not name. It holds 3 reactions and 4 genes.
The model file names no subsystems; reactions are grouped by the subsystem or pathway that their identifiers have in BiGG, VMH, KEGG or MetaCyc, so a group may be only a fragment of its pathway.

reaction | equation | compartment | EC | gene rule | PMID
Acid phosphatase (FMN) | FMN C17H19N4O9P + H2O => Phosphate + Riboflavin C17H20N4O6 | cytosol | 3.1.3.102, 3.1.3.2 | k141_35_13 or k141_58_7 | -
GTP cyclohydrolase II | GTP + 3 H2O => 2 5 Diamino 6 hydroxy 4 5 phosphoribosylamino pyrimidine + Formate + 2 H+ + Diphosphate | cytosol | - | k141_30_10 | -
Diaminohydroxyphosphoribosylaminopyrimidine deaminase | 2 5 Diamino 6 hydroxy 4 5 phosphoribosylamino pyrimidine + H2O + H+ => 5-Amino-6-(5'-phosphoribosylamino)uracil + Ammonium | cytosol | - | k141_101_24 | -

Genes: k141_35_13, k141_58_7, k141_101_24, k141_30_10